Gut microbiome atlas model msp_0307: Methane metabolism
Organism: Dorea longicatena 1 (metagenomic species pangenome msp_0307)
10 reactions.
The model file names no subsystems; reactions are grouped by the subsystem or pathway that their identifiers have in BiGG, VMH, KEGG or MetaCyc, so a group may be only a fragment of its pathway.

1. rxn03644, EC 5.-.-.-
   D-arabino-6-Phospho-hex-3-ulose <-> D-fructose-6-phosphate  (cytosol)

2. ATP:D-fructose-6-phosphate 1-phosphotransferase (rxn00545), EC 2.7.1.11
   ATP + D-fructose-6-phosphate -> ADP + D-fructose-1,6-bisphosphate  (cytosol)

3. D-Fructose-1,6-bisphosphate 1-phosphohydrolase (rxn00549), EC 3.1.3.11
   H2O + D-fructose-1,6-bisphosphate -> Phosphate + H+ + D-fructose-6-phosphate  (cytosol)

4. D-Fructose-1,6-bisphosphate D-glyceraldehyde-3-phosphate-lyase (rxn00786), EC 4.1.2.13
   D-fructose-1,6-bisphosphate <-> Glycerone-phosphate + Glyceraldehyde3-phosphate  (cytosol)

5. Hydrogen:(acceptor) oxidoreductase (rxn06299), EC 1.12.98.1
   Coenzyme F420 + H2 -> Reduced coenzyme F420  (cytosol)

6. carbon-monoxide,water:ferredoxin oxidoreductase (rxn07189), EC 1.2.7.4
   H2O + CO + Oxidizedferredoxin <-> CO2 + 3 H+ + Reducedferredoxin  (cytosol)

7. rxn07849, EC 1.2.99.5
   H2O + Formylmethanofuran <-> Formate + Methanofuran  (cytosol)

8. Formate:NADP+ oxidoreductase (rxn00103), EC 1.2.1.43
   NADP + Formate -> NADPH + CO2  (cytosol)

9. rxn11858, EC 4.1.3.-
   H2O + Acetyl-CoA + 2-Oxoadipate -> CoA + H+ + (R)-(homo)2citrate  (cytosol)

10. rxn11859, EC 4.1.3.-
   H2O + Acetyl-CoA + 2-Oxopimelate -> CoA + H+ + (R)-(homo)3citrate  (cytosol)